Pathway: Metabolic pathways - Salmonella enterica subsp. enterica serovar Typhimurium T000240 (part 8 of 10)
KEGG pathway sem01100
Organism: Salmonella enterica subsp. enterica serovar Typhimurium T000240 (Prokaryotes > Bacteria > Enterobacteria > Salmonella)
Projected from a reference pathway through KEGG orthologs, so not all of it need apply to this organism.

Further reactions:
* AMP <=> Adenine. AMP + H2O <=> Adenine + D-Ribose 5-phosphate (R00182, EC 3.2.2.4). Catalysed by AMP nucleosidase: STMDT12_C20340; pyrimidine/purine-5'-nucleotide nucleosidase: STMDT12_C30210.
* Adenosine <=> Adenine. Adenosine + Orthophosphate <=> Adenine + alpha-D-Ribose 1-phosphate (R01561, EC 2.4.2.1). Catalysed by purine-nucleoside phosphorylase: STMDT12_C24400; purine-nucleoside phosphorylase: deoD; purine-nucleoside/S-methyl-5'-thioadenosine phosphorylase / adenosine deaminase: STMDT12_C26820; purine/pyrimidine-nucleoside phosphorylase: STMDT12_C04530.
* AMP <=> Adenine. AMP + Diphosphate <=> Adenine + 5-Phospho-alpha-D-ribose 1-diphosphate (R00190, EC 2.4.2.7). Catalysed by adenine phosphoribosyltransferase: STMDT12_C05460.
* ATP <=> AMP. ATP + H2O <=> AMP + Diphosphate (R00087, EC 3.6.1.9). Catalysed by nucleoside triphosphate diphosphatase: mazG.
* ATP <=> 3',5'-Cyclic AMP. ATP <=> 3',5'-Cyclic AMP + Diphosphate (R00089, EC 4.6.1.1). Catalysed by adenylate cyclase, class 1: cyaA.
* 3',5'-Cyclic AMP <=> AMP. 3',5'-Cyclic AMP + H2O <=> AMP (R00191, EC 3.1.4.53). Catalysed by 3',5'-cyclic-AMP phosphodiesterase: STMDT12_C32390, STMDT12_C38870.
* dATP <=> dADP. dATP + Pyruvate <=> dADP + Phosphoenolpyruvate (R01138, EC 2.7.1.40). Catalysed by pyruvate kinase: STMDT12_C13940, STMDT12_C19130.
* dADP <=> dAMP. ATP + dAMP <=> ADP + dADP (R01547, EC 2.7.4.3). Catalysed by adenylate kinase: adk.
* dAMP <=> Deoxyadenosine. dAMP + H2O <=> Deoxyadenosine + Orthophosphate (R02088, EC 3.1.3.5, 3.1.3.89). Catalysed by 5'-nucleotidase: STMDT12_C07370; 5'/3'-nucleotidase: surE; 5'-deoxynucleotidase: STMDT12_C23530; 5'-nucleotidase / UDP-sugar diphosphatase: ushA.
* Deoxyadenosine <=> Deoxyinosine. Deoxyadenosine + H2O <=> Deoxyinosine + Ammonia (R02556, EC 3.5.4.4). Catalysed by adenosine deaminase: STMDT12_C14770.
* Deoxyadenosine <=> Adenine. Deoxyadenosine + Orthophosphate <=> Adenine + 2-Deoxy-D-ribose 1-phosphate (R02557, EC 2.4.2.1). Catalysed by purine-nucleoside phosphorylase: STMDT12_C24400; purine-nucleoside phosphorylase: deoD.
* ATP <=> dATP. ATP + Formate <=> dATP + CO2 + H2O (R11634, EC 1.1.98.6). Catalysed by ribonucleoside-triphosphate reductase (formate): STMDT12_C45790.
* Dimethyl sulfide <=> Dimethyl sulfoxide. Dimethyl sulfide + Menaquinone + H2O <=> Dimethyl sulfoxide + Menaquinol (R09501, EC 1.8.5.3). Catalysed by anaerobic dimethyl sulfoxide reductase subunit A: STMDT12_C09830, STMDT12_C44370; anaerobic dimethyl sulfoxide reductase subunit B: STMDT12_C09840, STMDT12_C15110, STMDT12_C44380; anaerobic dimethyl sulfoxide reductase subunit C: STMDT12_C09850, STMDT12_C44390.
* L-Methionine <=> L-Methionine S-oxide. L-Methionine + Thioredoxin disulfide + H2O <=> L-Methionine S-oxide + Thioredoxin (R02025, EC 1.8.4.14). Catalysed by L-methionine (R)-S-oxide reductase: STMDT12_C18680.
* Cob(I)yrinate a,c diamide <=> Adenosyl cobyrinate a,c diamide. Cob(I)yrinate a,c diamide + ATP <=> Adenosyl cobyrinate a,c diamide + Triphosphate (R05220, EC 2.5.1.17). Catalysed by cob(I)alamin adenosyltransferase: STMDT12_C17420.
* 1-(5'-Phosphoribosyl)-5-amino-4-imidazolecarboxamide <=> 5-Amino-4-imidazolecarboxyamide. 1-(5'-Phosphoribosyl)-5-amino-4-imidazolecarboxamide + Diphosphate <=> 5-Amino-4-imidazolecarboxyamide + 5-Phospho-alpha-D-ribose 1-diphosphate (R04378, EC 2.4.2.7). Catalysed by adenine phosphoribosyltransferase: STMDT12_C05460.
* IMP <=> Inosine. ATP + Inosine <=> ADP + IMP (R01131, EC 2.7.1.73). Catalysed by inosine kinase: STMDT12_C05540.
* Hypoxanthine <=> Deoxyinosine. Deoxyinosine + Orthophosphate <=> Hypoxanthine + 2-Deoxy-D-ribose 1-phosphate (R02748, EC 2.4.2.1). Catalysed by purine-nucleoside phosphorylase: STMDT12_C24400; purine-nucleoside phosphorylase: deoD.
* IMP <=> Hypoxanthine. IMP + Diphosphate <=> Hypoxanthine + 5-Phospho-alpha-D-ribose 1-diphosphate (R01132, EC 2.4.2.8). Catalysed by hypoxanthine phosphoribosyltransferase: STMDT12_C01710.
* IMP <=> GMP. IMP + Ammonia + NADP+ <=> GMP + NADPH + H+ (R01134, EC 1.7.1.7). Catalysed by GMP reductase: STMDT12_C01420.
* Dimethylallyl diphosphate <=> tRNA containing 6-isopentenyladenosine. Dimethylallyl diphosphate + tRNA adenine <=> Diphosphate + tRNA containing 6-isopentenyladenosine (R01122, EC 2.5.1.75). Catalysed by tRNA dimethylallyltransferase: miaA (STMDT12_C44890).
* 3-Methyl-2-oxobutanoic acid <=> L-Valine. L-Valine + Pyruvate <=> 3-Methyl-2-oxobutanoic acid + L-Alanine (R01215, EC 2.6.1.66). Catalysed by valine--pyruvate aminotransferase: avtA (STMDT12_C37220); alanine-synthesizing transaminase: STMDT12_C23520.
* 2-Oxobutanoate <=> Propanoyl-CoA. 2-Oxobutanoate + CoA <=> Propanoyl-CoA + Formate (R06987, EC 2.3.1.54). Catalysed by formate C-acetyltransferase: STMDT12_C09900, STMDT12_C32990.
* alpha-D-Glucose <=> D-Fructose (R00878, EC 5.3.1.5). Catalysed by xylose isomerase: STMDT12_C37180.
* D-Fructose <=> D-Fructose 6-phosphate. ATP + D-Fructose <=> ADP + D-Fructose 6-phosphate (R00760, EC 2.7.1.4). Catalysed by fructokinase: STMDT12_C04550.
* D-Fructose 1-phosphate <=> Glycerone phosphate. D-Fructose 1-phosphate <=> Glycerone phosphate + D-Glyceraldehyde (R02568, EC 4.1.2.13). Catalysed by fructose-bisphosphate aldolase, class II: STMDT12_C31210; fructose-bisphosphate aldolase, class I: STMDT12_C21620.
* D-Fructose 1-phosphate <=> D-Fructose 1,6-bisphosphate. ATP + D-Fructose 1-phosphate <=> ADP + D-Fructose 1,6-bisphosphate (R13203, EC 2.7.1.56). Catalysed by 1-phosphofructokinase: fruK (STMDT12_C22260).
* D-Mannose <=> D-Mannose 6-phosphate. Protein N(pi)-phospho-L-histidine + D-Mannose <=> Protein histidine + D-Mannose 6-phosphate (R02630, EC 2.7.1.191). Catalysed by mannose PTS system EIIA component: STMDT12_C06390; mannose PTS system EIIAB component: STMDT12_C18500; mannose PTS system EIIC component: STMDT12_C18510; mannose PTS system EIID component: STMDT12_C18520.
* D-Fructose <=> D-Fructose 1-phosphate. Protein N(pi)-phospho-L-histidine + D-Fructose <=> Protein histidine + D-Fructose 1-phosphate (R03232, EC 2.7.1.202). Catalysed by fructose PTS system EIIBC or EIIC component: STMDT12_C22250, STMDT12_C33120, STMDT12_C40200.
* alpha-D-Glucose <=> beta-D-Glucose (R01602, EC 5.1.3.3). Catalysed by aldose 1-epimerase: galM.
* beta-D-Glucose <=> beta-D-Glucose 6-phosphate. ATP + beta-D-Glucose <=> ADP + beta-D-Glucose 6-phosphate (R01600, EC 2.7.1.2). Catalysed by glucokinase: glk.
* alpha-D-Glucose 6-phosphate <=> alpha-D-Glucose. Protein N(pi)-phospho-L-histidine + D-Glucose <=> Protein histidine + alpha-D-Glucose 6-phosphate (R02738, EC 2.7.1.199). Catalysed by sugar PTS system EIIA component: STMDT12_C24520; glucose PTS system EIICB or EIICBA component: STMDT12_C12220; glucose PTS system EIICBA or EIICB component: STMDT12_C28100.
* CTP <=> CMP. CTP + H2O <=> CMP + Diphosphate (R00515, EC 3.6.1.65, 3.6.1.9, 3.6.1.-). Catalysed by nucleoside triphosphate diphosphatase: mazG; nucleoside triphosphate pyrophosphatase: STMDT12_C34300; (d)CTP diphosphatase: STMDT12_C13180.
* CMP <=> Cytosine. CMP + H2O <=> Cytosine + D-Ribose 5-phosphate (R00510, EC 3.2.2.10). Catalysed by pyrimidine/purine-5'-nucleotide nucleosidase: STMDT12_C30210.
* CMP <=> Cytidine. CMP + H2O <=> Cytidine + Orthophosphate (R00511, EC 3.1.3.5, 3.1.3.-). Catalysed by 5'-nucleotidase: STMDT12_C07370; 5'/3'-nucleotidase: surE; pyrimidine 5'-nucleotidase: STMDT12_C46840; 5'-nucleotidase / UDP-sugar diphosphatase: ushA.
* Cytidine <=> Uridine. Cytidine + H2O <=> Uridine + Ammonia (R01878, EC 3.5.4.5). Catalysed by cytidine deaminase: STMDT12_C22040.
* Uridine <=> Uracil. Uridine + H2O <=> Uracil + D-Ribose (R01080, EC 3.2.2.3, 3.2.2.8). Catalysed by pyrimidine-specific ribonucleoside hydrolase: rihA (STMDT12_C07240); non-specific riboncleoside hydrolase: STMDT12_C00520.
* Uracil <=> Cytosine. Cytosine + H2O <=> Uracil + Ammonia (R00974, EC 3.5.4.1). Catalysed by cytosine/creatinine deaminase: STMDT12_C33920.
* Cytidine <=> Cytosine. Cytidine + H2O <=> Cytosine + D-Ribose (R02137, EC 3.2.2.8). Catalysed by pyrimidine-specific ribonucleoside hydrolase: rihA; non-specific riboncleoside hydrolase: STMDT12_C00520.
* Cytidine <=> Cytosine. Cytidine + Orthophosphate <=> Cytosine + alpha-D-Ribose 1-phosphate (R02296, EC 2.4.2.2). Catalysed by purine/pyrimidine-nucleoside phosphorylase: STMDT12_C04530.
* CMP <=> Cytidine. ATP + Cytidine <=> ADP + CMP (R00513, EC 2.7.1.48). Catalysed by uridine kinase: STMDT12_C21440.
* CMP <=> Cytidine. UTP + Cytidine <=> UDP + CMP (R00516). Catalysed by uridine kinase: STMDT12_C21440.
* CMP <=> Cytidine. GTP + Cytidine <=> GDP + CMP (R00517, EC 2.7.1.48). Catalysed by uridine kinase: STMDT12_C21440.
* CMP <=> Cytidine. dATP + Cytidine <=> dADP + CMP (R01548). Catalysed by uridine kinase: STMDT12_C21440.
* CMP <=> Cytidine. dGTP + Cytidine <=> dGDP + CMP (R02091). Catalysed by uridine kinase: STMDT12_C21440.
* CMP <=> Cytidine. dCTP + Cytidine <=> dCDP + CMP (R02371). Catalysed by uridine kinase: STMDT12_C21440.
* CMP <=> Cytidine. dUTP + Cytidine <=> dUDP + CMP (R02372). Catalysed by uridine kinase: STMDT12_C21440.
* CDP <=> CMP. ATP + CMP <=> ADP + CDP (R00512, EC 2.7.4.25). Catalysed by CMP/dCMP kinase: cmk (STMDT12_C09970).
* dCTP <=> dCMP. dCTP + H2O <=> dCMP + Diphosphate (R01668, EC 3.6.1.65). Catalysed by (d)CTP diphosphatase: STMDT12_C13180.
* dCTP <=> dUTP. dCTP + H2O <=> dUTP + Ammonia (R02325, EC 3.5.4.13). Catalysed by dCTP deaminase: dcd (STMDT12_C21430).
* dUDP <=> dUMP. ATP + dUMP <=> ADP + dUDP (R02098, EC 2.7.4.9). Catalysed by dTMP kinase: tmk.
* dUTP <=> UTP. UTP + Formate <=> dUTP + CO2 + H2O (R11635, EC 1.1.98.6). Catalysed by ribonucleoside-triphosphate reductase (formate): STMDT12_C45790.
* CTP <=> dCTP. CTP + Formate <=> dCTP + CO2 + H2O (R11636, EC 1.1.98.6). Catalysed by ribonucleoside-triphosphate reductase (formate): STMDT12_C45790.
* Glutaconyl-1-CoA <=> Crotonoyl-CoA. Glutaconyl-1-CoA <=> Crotonoyl-CoA + CO2 (R03028, EC 1.3.8.6, 7.2.4.5). Catalysed by carboxybiotin decarboxylase: STMDT12_C00550, STMDT12_C08210, STMDT12_C34090.
* D-Lysine <=> Cadaverine. D-Lysine <=> Cadaverine + CO2 (R12305, EC 4.1.1.116). Catalysed by D-ornithine/D-lysine decarboxylase: STMDT12_C23820.
* L-Serine <=> D-Serine (R00589, EC 5.1.1.10). Catalysed by amino-acid racemase: STMDT12_C30650.
* D-Serine <=> Pyruvate. D-Serine <=> Pyruvate + Ammonia (R00221, EC 4.3.1.18). Catalysed by D-serine dehydratase: STMDT12_C39610.
* L-Serine <=> Dehydroalanine. L-Serine <=> Dehydroalanine + H2O (R00590, EC 4.3.1.17). Catalysed by L-serine dehydratase: STMDT12_C18470, STMDT12_C22170, STMDT12_C30230, STMDT12_C32980.
* L-Serine <=> 5,10-Methylenetetrahydromethanopterin. L-Serine + 5,6,7,8-Tetrahydromethanopterin <=> 5,10-Methylenetetrahydromethanopterin + Glycine + H2O (R09099, EC 2.1.2.1). Catalysed by glycine hydroxymethyltransferase: glyA.
* D-Glycerate <=> 2-Hydroxy-3-oxopropanoate. D-Glycerate + NAD+ <=> 2-Hydroxy-3-oxopropanoate + NADH + H+ (R01745, EC 1.1.1.60). Catalysed by 2-hydroxy-3-oxopropionate reductase: STMDT12_C05840, garR (STMDT12_C33050).
* D-Glycerate <=> 2-Hydroxy-3-oxopropanoate. D-Glycerate + NADP+ <=> 2-Hydroxy-3-oxopropanoate + NADPH + H+ (R01747, EC 1.1.1.60). Catalysed by 2-hydroxy-3-oxopropionate reductase: STMDT12_C05840, garR.
* Chitobiose <=> N-Acetyl-D-glucosamine. Chitobiose + H2O <=> 2 N-Acetyl-D-glucosamine (R00022, EC 3.2.1.52). Catalysed by beta-N-acetylhexosaminidase: STMDT12_C12280.
* Uroporphyrinogen I <=> Coproporphyrinogen I. Uroporphyrinogen I <=> Coproporphyrinogen I + 4 CO2 (R04972, EC 4.1.1.37). Catalysed by uroporphyrinogen decarboxylase: hemE.
* Heme <=> Heme O. Heme + H2O + trans,trans-Farnesyl diphosphate <=> Heme O + Diphosphate (R07411, EC 2.5.1.141). Catalysed by heme o synthase: STMDT12_C05030.
* Hydroxyproline <=> L-1-Pyrroline-3-hydroxy-5-carboxylate. Hydroxyproline + NAD+ <=> L-1-Pyrroline-3-hydroxy-5-carboxylate + NADH + H+ (R03291, EC 1.5.1.2). Catalysed by pyrroline-5-carboxylate reductase: STMDT12_C04480.
* Hydroxyproline <=> L-1-Pyrroline-3-hydroxy-5-carboxylate. Hydroxyproline + NADP+ <=> L-1-Pyrroline-3-hydroxy-5-carboxylate + NADPH + H+ (R03293, EC 1.5.1.2). Catalysed by pyrroline-5-carboxylate reductase: STMDT12_C04480.
* alpha-D-Ribose 1-phosphate <=> D-Ribose 5-phosphate (R01057, EC 5.4.2.2, 5.4.2.7). Catalysed by phosphoglucomutase: STMDT12_C07540; phosphopentomutase: STMDT12_C46940.
* UMP <=> UTP. UTP + H2O <=> UMP + Diphosphate (R00662, EC 3.6.1.9, 3.6.1.-). Catalysed by nucleoside triphosphate diphosphatase: mazG; nucleoside triphosphate pyrophosphatase: STMDT12_C34300; UTP pyrophosphatase: STMDT12_C32790.
* UMP <=> Uridine. UMP + H2O <=> Uridine + Orthophosphate (R00963, EC 3.1.3.5, 3.1.3.-). Catalysed by 5'-nucleotidase: STMDT12_C07370; 5'/3'-nucleotidase: surE; pyrimidine 5'-nucleotidase: STMDT12_C46840; 5'-nucleotidase / UDP-sugar diphosphatase: ushA.
* UMP <=> Uracil. UMP + Diphosphate <=> Uracil + 5-Phospho-alpha-D-ribose 1-diphosphate (R00966, EC 2.4.2.9). Catalysed by uracil phosphoribosyltransferase: upp (STMDT12_C25170).
* UMP <=> Uridine. UTP + Uridine <=> UDP + UMP (R00967). Catalysed by uridine kinase: STMDT12_C21440.
* UMP <=> Uridine. GTP + Uridine <=> GDP + UMP (R00968, EC 2.7.1.48). Catalysed by uridine kinase: STMDT12_C21440.
* UMP <=> Uridine. ITP + Uridine <=> IDP + UMP (R00970). Catalysed by uridine kinase: STMDT12_C21440.
* UMP <=> Uridine. dGTP + Uridine <=> dGDP + UMP (R01880). Catalysed by uridine kinase: STMDT12_C21440.
* UMP <=> Uridine. dTTP + Uridine <=> dTDP + UMP (R02097). Catalysed by uridine kinase: STMDT12_C21440.
* UMP <=> Uridine. dCTP + Uridine <=> dCDP + UMP (R02327). Catalysed by uridine kinase: STMDT12_C21440.
* UMP <=> Uridine. dUTP + Uridine <=> dUDP + UMP (R02332). Catalysed by uridine kinase: STMDT12_C21440.
* UMP <=> Uracil. UMP + H2O <=> Uracil + D-Ribose 5-phosphate (R12955, EC 3.2.2.10). Catalysed by pyrimidine/purine-5'-nucleotide nucleosidase: STMDT12_C30210.
* Riboflavin <=> FMN. FMN + H2O <=> Riboflavin + Orthophosphate (R00548, EC 3.1.3.102, 3.1.3.2). Catalysed by acid phosphatase (class B): aphA (STMDT12_C43850); acid phosphatase (class A): STMDT12_C44510; FMN hydrolase / 5-amino-6-(5-phospho-D-ribitylamino)uracil phosphatase: STMDT12_C09230; FMN hydrolase / 5-amino-6-(5-phospho-D-ribitylamino)uracil phosphatase: STMDT12_C40990.
* Thiamin diphosphate <=> Thiamin monophosphate. Thiamin diphosphate + H2O <=> Thiamin monophosphate + Orthophosphate (R00615, EC 3.6.1.-). Catalysed by ribosome biogenesis GTPase / thiamine phosphate phosphatase: STMDT12_C44810.
* Thiamin diphosphate <=> Thiamin triphosphate. Thiamin diphosphate + ADP <=> Thiamin triphosphate + AMP (R11319, EC 2.7.4.3). Catalysed by adenylate kinase: adk.
* Inositol 1-phosphate <=> myo-Inositol. Inositol 1-phosphate + H2O <=> myo-Inositol + Orthophosphate (R01185, EC 3.1.3.25). Catalysed by myo-inositol-1(or 4)-monophosphatase: STMDT12_C25660.
* myo-Inositol <=> 2,4,6/3,5-Pentahydroxycyclohexanone. myo-Inositol + NAD+ <=> 2,4,6/3,5-Pentahydroxycyclohexanone + NADH + H+ (R01183, EC 1.1.1.18). Catalysed by myo-inositol 2-dehydrogenase / D-chiro-inositol 1-dehydrogenase: STMDT12_C45540, STMDT12_C45600.
* 2,4,6/3,5-Pentahydroxycyclohexanone <=> 3D-3,5/4-Trihydroxycyclohexane-1,2-dione. 2,4,6/3,5-Pentahydroxycyclohexanone <=> 3D-3,5/4-Trihydroxycyclohexane-1,2-dione + H2O (R02782, EC 4.2.1.44). Catalysed by inosose dehydratase: STMDT12_C45530.
* 3D-3,5/4-Trihydroxycyclohexane-1,2-dione <=> 5-Deoxy-D-glucuronate. 3D-3,5/4-Trihydroxycyclohexane-1,2-dione + H2O <=> 5-Deoxy-D-glucuronate (R08603, EC 3.7.1.22). Catalysed by 3D-(3,5/4)-trihydroxycyclohexane-1,2-dione acylhydrolase (decyclizing): STMDT12_C45590.
* 5-Deoxy-D-glucuronate <=> 2-Deoxy-5-keto-D-gluconic acid (R08503, EC 5.3.1.30). Catalysed by 5-deoxy-glucuronate isomerase: STMDT12_C45500.
* Menaquinone <=> Menaquinol. Menaquinone + H+ + NADH <=> Menaquinol + NAD+ (R02964, EC 1.6.5.2). Catalysed by NAD(P)H dehydrogenase (quinone): STMDT12_C11390; NAD(P)H dehydrogenase (quinone): STMDT12_C45290.
* 2-Polyprenyl-6-methoxy-1,4-benzoquinone <=> 2-Polyprenyl-3-methyl-6-methoxy-1,4-benzoquinone. 2-Polyprenyl-6-methoxy-1,4-benzoquinone + S-Adenosyl-L-methionine <=> 2-Polyprenyl-3-methyl-6-methoxy-1,4-benzoquinone + S-Adenosyl-L-homocysteine (R08774). Catalysed by demethylmenaquinone methyltransferase / 2-methoxy-6-polyprenyl-1,4-benzoquinol methylase: ubiE.
* 2-Polyprenyl-3-methyl-6-methoxy-1,4-benzoquinone <=> 2-Polyprenyl-3-methyl-5-hydroxy-6-methoxy-1,4-benzoquinone. 2-Polyprenyl-3-methyl-6-methoxy-1,4-benzoquinone + Reduced acceptor + Oxygen <=> 2-Polyprenyl-3-methyl-5-hydroxy-6-methoxy-1,4-benzoquinone + Acceptor + H2O (R08775, EC 1.14.13.-). Catalysed by 3-demethoxyubiquinol 3-hydroxylase: ubiF.
* Links Ubiquinol and Ubiquinone. 2 Ubiquinol + Oxygen + 4 H+ <=> 2 Ubiquinone + 2 H2O + 4 H+ (R11325, EC 7.1.1.7). Catalysed by cytochrome bd ubiquinol oxidase subunit I: STMDT12_C04220, STMDT12_C07970, STMDT12_C18130; cytochrome bd ubiquinol oxidase subunit II: STMDT12_C04230, STMDT12_C07980, STMDT12_C18140.
* Links Ubiquinol and Ubiquinone. 2 Ubiquinol + Oxygen + 8 H+ <=> 2 Ubiquinone + 2 H2O + 8 H+ (R11335, EC 7.1.1.3). Catalysed by cytochrome o ubiquinol oxidase subunit II: STMDT12_C05070; cytochrome o ubiquinol oxidase subunit I: STMDT12_C05060.
* meso-2,6-Diaminoheptanedioate <=> UDP-N-acetylmuramoyl-L-alanyl-gamma-D-glutamyl-meso-2,6-diaminopimelate. ATP + UDP-N-acetylmuramoyl-L-alanyl-D-glutamate + meso-2,6-Diaminoheptanedioate <=> ADP + Orthophosphate + UDP-N-acetylmuramoyl-L-alanyl-gamma-D-glutamyl-meso-2,6-diaminopimelate (R02788, EC 6.3.2.13). Catalysed by UDP-N-acetylmuramoyl-L-alanyl-D-glutamate--2,6-diaminopimelate ligase: murE (STMDT12_C01230).
* UDP-N-acetylmuramoyl-L-alanyl-gamma-D-glutamyl-meso-2,6-diaminopimelate <=> UDP-N-acetylmuramoyl-L-alanyl-D-glutamyl-6-carboxy-L-lysyl-D-alanyl-D-alanine. ATP + UDP-N-acetylmuramoyl-L-alanyl-gamma-D-glutamyl-meso-2,6-diaminopimelate + D-Alanyl-D-alanine <=> ADP + Orthophosphate + UDP-N-acetylmuramoyl-L-alanyl-D-glutamyl-6-carboxy-L-lysyl-D-alanyl-D-alanine (R04617, EC 6.3.2.10). Catalysed by UDP-N-acetylmuramoyl-tripeptide--D-alanyl-D-alanine ligase: murF (STMDT12_C01240).
* UDP-N-acetylmuramoyl-L-alanyl-D-glutamyl-6-carboxy-L-lysyl-D-alanyl-D-alanine <=> Undecaprenyl-diphospho-N-acetylmuramoyl-L-alanyl-D-glutamyl-meso-2,6-diaminopimeloyl-D-alanyl-D-alanine. UDP-N-acetylmuramoyl-L-alanyl-D-glutamyl-6-carboxy-L-lysyl-D-alanyl-D-alanine + di-trans,poly-cis-Undecaprenyl phosphate <=> UMP + Undecaprenyl-diphospho-N-acetylmuramoyl-L-alanyl-D-glutamyl-meso-2,6-diaminopimeloyl-D-alanyl-D-alanine (R05630, EC 2.7.8.13). Catalysed by phospho-N-acetylmuramoyl-pentapeptide-transferase: mraY (STMDT12_C01250).
* Undecaprenyl-diphospho-N-acetylmuramoyl-L-alanyl-D-glutamyl-meso-2,6-diaminopimeloyl-D-alanyl-D-alanine <=> Undecaprenyl-diphospho-N-acetylmuramoyl-(N-acetylglucosamine)-L-alanyl-D-glutamyl-meso-2,6-diaminopimeloyl-D-alanyl-D-alanine. Undecaprenyl-diphospho-N-acetylmuramoyl-L-alanyl-D-glutamyl-meso-2,6-diaminopimeloyl-D-alanyl-D-alanine + UDP-N-acetyl-alpha-D-glucosamine <=> Undecaprenyl-diphospho-N-acetylmuramoyl-(N-acetylglucosamine)-L-alanyl-D-glutamyl-meso-2,6-diaminopimeloyl-D-alanyl-D-alanine + UDP (R05032, EC 2.4.1.227). Catalysed by UDP-N-acetylglucosamine--N-acetylmuramyl-(pentapeptide) pyrophosphoryl-undecaprenol N-acetylglucosamine transferase: murG (STMDT12_C01280).
* UDP-glucose <=> D-Glucose 1-phosphate. UDP-glucose + H2O <=> UMP + D-Glucose 1-phosphate (R00287, EC 3.6.1.9). Catalysed by nucleoside triphosphate diphosphatase: mazG.
* Sucrose <=> D-Glucose + D-Fructose. Sucrose + H2O <=> D-Fructose + D-Glucose (R00801, EC 3.2.1.20). Catalysed by alpha-glucosidase: STMDT12_C04650.
* alpha,alpha-Trehalose <=> D-Glucose. alpha,alpha-Trehalose + H2O <=> 2 D-Glucose (R00010, EC 3.2.1.28). Catalysed by alpha,alpha-trehalase: treA (STMDT12_C18170), treF (STMDT12_C36580).
* UDP-glucose <=> alpha,alpha'-Trehalose 6-phosphate. UDP-glucose + alpha-D-Glucose 6-phosphate <=> UDP + alpha,alpha'-Trehalose 6-phosphate (R02737, EC 2.4.1.15). Catalysed by trehalose 6-phosphate synthase: STMDT12_C19520.
* alpha,alpha'-Trehalose 6-phosphate <=> D-Glucose. H2O + alpha,alpha'-Trehalose 6-phosphate <=> D-Glucose + D-Glucose 6-phosphate (R00837, EC 3.2.1.93). Catalysed by trehalose-6-phosphate hydrolase: STMDT12_C45800.
* alpha,alpha'-Trehalose 6-phosphate <=> alpha,alpha-Trehalose. alpha,alpha'-Trehalose 6-phosphate + H2O <=> alpha,alpha-Trehalose + Orthophosphate (R02778, EC 3.1.3.12). Catalysed by trehalose 6-phosphate phosphatase: STMDT12_C19530.
* UDP-glucose <=> Cellulose. UDP-glucose + Cellulose <=> UDP + Cellulose (R02889, EC 2.4.1.12). Catalysed by cellulose synthase (UDP-forming): bcsA (STMDT12_C36740).
* Cellobiose <=> D-Glucose. Cellobiose + H2O <=> 2 D-Glucose (R00306, EC 3.2.1.21). Catalysed by beta-glucosidase: STMDT12_C21880.
* Cellodextrin <=> Cellobiose. Cellodextrin + (n-2) H2O <=> (n-2) D-Glucose + Cellobiose (R02887, EC 3.2.1.21). Catalysed by beta-glucosidase: STMDT12_C21880.
* beta-D-Glucoside <=> D-Glucose. beta-D-Glucoside + H2O <=> D-Glucose + ROH (R03527, EC 3.2.1.21). Catalysed by beta-glucosidase: STMDT12_C21880.
* D-Glucarate <=> 5-Dehydro-4-deoxy-D-glucarate. D-Glucarate <=> 5-Dehydro-4-deoxy-D-glucarate + H2O (R02752, EC 4.2.1.40). Catalysed by glucarate dehydratase: STMDT12_C30130.
* 5-Dehydro-4-deoxy-D-glucarate <=> 2-Hydroxy-3-oxopropanoate. 5-Dehydro-4-deoxy-D-glucarate <=> Pyruvate + 2-Hydroxy-3-oxopropanoate (R02754, EC 4.1.2.20). Catalysed by 2-dehydro-3-deoxyglucarate aldolase: STMDT12_C33060.
* D-Glucarate <=> 2-Dehydro-3-deoxy-D-glucarate. D-Glucarate <=> 2-Dehydro-3-deoxy-D-glucarate + H2O (R08056, EC 4.2.1.40). Catalysed by glucarate dehydratase: STMDT12_C30130.
* L-Gulonate <=> D-Fructuronate. L-Gulonate + NAD+ <=> D-Fructuronate + NADH + H+ (R10848, EC 1.1.1.380). Catalysed by L-gulonate 5-dehydrogenase: STMDT12_C15200.
* 3-Dehydro-L-gulonate <=> (4R,5S)-4,5,6-Trihydroxy-2,3-dioxohexanoate. 3-Dehydro-L-gulonate + NAD+ <=> (4R,5S)-4,5,6-Trihydroxy-2,3-dioxohexanoate + NADH + H+ (R02637, EC 1.1.1.130). Catalysed by 3-dehydro-L-gulonate 2-dehydrogenase: STMDT12_C37250.
* 3-Dehydro-L-gulonate <=> (4R,5S)-4,5,6-Trihydroxy-2,3-dioxohexanoate. 3-Dehydro-L-gulonate + NADP+ <=> (4R,5S)-4,5,6-Trihydroxy-2,3-dioxohexanoate + NADPH + H+ (R02639, EC 1.1.1.130). Catalysed by 3-dehydro-L-gulonate 2-dehydrogenase: STMDT12_C37250.
* 3-Dehydro-L-gulonate <=> 3-Dehydro-L-gulonate 6-phosphate. 3-Dehydro-L-gulonate + ATP <=> 3-Dehydro-L-gulonate 6-phosphate + ADP (R07127, EC 2.7.1.53). Catalysed by L-xylulokinase: STMDT12_C37310.
* L-Xylulose <=> L-Xylulose 5-phosphate. ATP + L-Xylulose <=> ADP + L-Xylulose 5-phosphate (R01901, EC 2.7.1.53). Catalysed by L-xylulokinase: STMDT12_C37310.
* L-Xylulose <=> L-Xylulose 1-phosphate. ATP + L-Xylulose <=> ADP + L-Xylulose 1-phosphate (R01902, EC 2.7.1.5). Catalysed by rhamnulokinase: rhaB (STMDT12_C41930).
* L-Xylulose 1-phosphate <=> Glycolaldehyde. L-Xylulose 1-phosphate <=> Glycerone phosphate + Glycolaldehyde (R01785, EC 4.1.2.19). Catalysed by rhamnulose-1-phosphate aldolase: STMDT12_C41910.
* L-Arabinose <=> L-Ribulose (R01761, EC 5.3.1.4). Catalysed by L-arabinose isomerase: STMDT12_C01020.
* O-Succinyl-L-homoserine <=> 2-Oxobutanoate. O-Succinyl-L-homoserine + H2O <=> 2-Oxobutanoate + Succinate + Ammonia (R00999, EC 2.5.1.48). Catalysed by cystathionine gamma-synthase: STMDT12_C42480.
* O-Succinyl-L-homoserine <=> L-Homocysteine. O-Succinyl-L-homoserine + Hydrogen sulfide <=> L-Homocysteine + Succinate (R01288, EC 2.5.1.48). Catalysed by cystathionine gamma-synthase: STMDT12_C42480.
* Indolepyruvate <=> Indole-3-acetaldehyde. Indolepyruvate <=> Indole-3-acetaldehyde + CO2 (R01974, EC 4.1.1.74). Catalysed by indolepyruvate decarboxylase: STMDT12_C24280.
* 3,4-Dihydroxyphenylacetaldehyde <=> 3,4-Dihydroxyphenylacetate. 3,4-Dihydroxyphenylacetaldehyde + NAD+ + H2O <=> 3,4-Dihydroxyphenylacetate + NADH + H+ (R03300, EC 1.2.1.39). Catalysed by phenylacetaldehyde dehydrogenase: STMDT12_C31830.
* 3-Hydroxyanthranilate <=> Cinnavalininate. 2 3-Hydroxyanthranilate + 4 Oxygen <=> Cinnavalininate + 2 Superoxide + 2 Hydrogen peroxide + 2 H+ (R02670, EC 1.11.1.21, 1.11.1.6). Catalysed by catalase: katE (STMDT12_C13350); catalase-peroxidase: STMDT12_C42550.
* Nicotinate D-ribonucleotide <=> Nicotinate. Nicotinate D-ribonucleotide + Diphosphate + ADP + Orthophosphate <=> Nicotinate + 5-Phospho-alpha-D-ribose 1-diphosphate + ATP + H2O + H+ (R01724, EC 6.3.4.21). Catalysed by nicotinate phosphoribosyltransferase: STMDT12_C10220.
* Nicotinate <=> Nicotinamide. Nicotinamide + H2O <=> Nicotinate + Ammonia (R01268, EC 3.5.1.19). Catalysed by nicotinamidase/pyrazinamidase: STMDT12_C13100.
* Nicotinate D-ribonucleotide <=> Deamino-NAD+. Deamino-NAD+ + H2O <=> AMP + Nicotinate D-ribonucleotide (R03004, EC 3.6.1.22, 3.6.1.9). Catalysed by NAD+ diphosphatase: nudC (STMDT12_C43030); nucleoside triphosphate diphosphatase: mazG.
* Nicotinate D-ribonucleotide <=> Nicotinate D-ribonucleoside. Nicotinate D-ribonucleotide + H2O <=> Nicotinate D-ribonucleoside + Orthophosphate (R03346, EC 3.1.3.5). Catalysed by 5'-nucleotidase: STMDT12_C07370; 5'/3'-nucleotidase: surE; 5'-nucleotidase / UDP-sugar diphosphatase: ushA.
* Nicotinate D-ribonucleoside <=> Nicotinate. Nicotinate D-ribonucleoside + Orthophosphate <=> Nicotinate + alpha-D-Ribose 1-phosphate + H+ (R02295, EC 2.4.2.1). Catalysed by purine-nucleoside phosphorylase: STMDT12_C24400; purine-nucleoside phosphorylase: deoD.
* NAD+ <=> NADP+. ATP + NAD+ <=> ADP + NADP+ (R00104, EC 2.7.1.23). Catalysed by NAD+ kinase: ppnK (STMDT12_C27360).
* NAD+ <=> NADP+. NADPH + NAD+ <=> NADP+ + NADH (R00112, EC 1.6.1.1). Catalysed by NAD(P) transhydrogenase: STMDT12_C42730.
* NAD+ <=> Nicotinamide. NAD+ + Histone N6-acetyl-L-lysine + H2O <=> Nicotinamide + Histone-L-lysine + O-Acetyl-ADP-ribose + H+ (R10633, EC 2.3.1.286). Catalysed by NAD-dependent protein deacetylase/lipoamidase: STMDT12_C12400.
* NAD+ <=> Nicotinamide. NAD+ + Protein N6-acetyl-L-lysine + H2O <=> Nicotinamide + Protein lysine + O-Acetyl-ADP-ribose + H+ (R10634, EC 2.3.1.286). Catalysed by NAD-dependent protein deacetylase/lipoamidase: STMDT12_C12400.
* NAD+ <=> NADP+. NADPH + NAD+ + H+ <=> NADP+ + NADH + H+ (R13176, EC 7.1.1.1). Catalysed by proton-translocating NAD(P)+ transhydrogenase subunit alpha: pntA (STMDT12_C14920); proton-translocating NAD(P)+ transhydrogenase subunit beta: pntB (STMDT12_C14930).
* dGDP <=> dGTP. dGTP + Pyruvate <=> dGDP + Phosphoenolpyruvate (R01858, EC 2.7.1.40). Catalysed by pyruvate kinase: STMDT12_C13940, STMDT12_C19130.
* dGDP <=> dGMP. ATP + dGMP <=> ADP + dGDP (R02090, EC 2.7.4.8). Catalysed by guanylate kinase: gmk.
* dCDP <=> dCMP. ATP + dCMP <=> ADP + dCDP (R01665, EC 2.7.4.25). Catalysed by CMP/dCMP kinase: cmk.
* 2-(alpha-D-Mannosyl)-3-phosphoglycerate <=> 2-O-(alpha-D-Mannosyl)-D-glycerate. 2-(alpha-D-Mannosyl)-3-phosphoglycerate + H2O <=> 2-O-(alpha-D-Mannosyl)-D-glycerate + Orthophosphate (R05790, EC 3.1.3.70). Catalysed by mannosyl-3-phosphoglycerate phosphatase: STMDT12_C20060.
* L-Alanine <=> D-Alanine (R00401, EC 5.1.1.1). Catalysed by alanine racemase: dadX (STMDT12_C18230), alr (STMDT12_C43830).
* Formate <=> CO2. Formate + NAD+ <=> H+ + CO2 + NADH (R00519, EC 1.17.1.9). Catalysed by formate dehydrogenase major subunit: STMDT12_C41820; formate dehydrogenase iron-sulfur subunit: STMDT12_C41810; formate dehydrogenase subunit gamma: STMDT12_C41800.
* L-Citrulline <=> L-Arginine. L-Arginine + H2O <=> L-Citrulline + Ammonia (R00552, EC 3.5.3.6). Catalysed by arginine deiminase: STMDT12_C45950.
* L-Arginine <=> D-Arginine (R00567, EC 5.1.1.10). Catalysed by amino-acid racemase: STMDT12_C30650.
* Indole <=> L-Tryptophan. L-Serine + Indole <=> L-Tryptophan + H2O (R00674, EC 4.2.1.20). Catalysed by tryptophan synthase alpha chain: trpA; tryptophan synthase beta chain: STMDT12_C17490.
